Lactobacillus ruminis strain GRL1172 (Tjmoutinho/Lactobacillus): Reactions with no subsystem (part 3 of 3)
Organism: Ligilactobacillus ruminis
348 reactions and 200 genes.

239. rxn03282 (rxn03282_c), EC 1.1.1.1
   NAD + 5beta-Cholestane-3alpha,7alpha,26-triol <=> NADH + H+ + 3alpha,7alpha-Dihydroxy-5beta-cholestan-26-al  (cytosol)
   Genes: 1623_._15_._peg_._1385 or 1623_._15_._peg_._1815 or 1623_._15_._peg_._1954

240. Isomaltose 6-alpha-D-glucanohydrolase (rxn01259_c), EC 3.2.1.10
   H2O + Brachiose => 2 D-Glucose  (cytosol)
   Genes: 1623_._15_._peg_._1292

241. RNA transcription (rxn13784_c)
   => RNA transcription  (cytosol)
   Genes: 1623_._15_._peg_._1224 and 1623_._15_._peg_._140 and 1623_._15_._peg_._1404 and 1623_._15_._peg_._1405 and 1623_._15_._peg_._1545 and 1623_._15_._peg_._68 and 1623_._15_._peg_._844 and 1623_._15_._peg_._845 and 1623_._15_._peg_._882

242. Lysophospholipase L1 (2-acylglycerophosphotidate, n-C14:1) (periplasm) (rxn08798_c), EC 3.1.1.5
   H2O + 1-tetradec-7-enoyl-sn-glycerol 3-phosphate => 2 H+ + Glycerol-3-phosphate + tetradecenoate  (cytosol)
   Genes: 1623_._15_._peg_._893

243. N-Methylhexanamide amidohydrolase (rxn02584_c), EC 3.5.1.39
   H2O + N-Methylhexanamide <=> Methanamine + Hexanoate  (cytosol)
   Genes: 1623_._15_._peg_._960

244. alpha-D-Hexose 1-phosphate 1,6-phosphomutase (rxn02379_c), EC 5.4.2.2
   alpha-D-Hexose 1-phosphate <=> alpha-D-Hexose 6-phosphate  (cytosol)
   Genes: 1623_._15_._peg_._1800

245. isotetradecanoyl-lipoteichoic acid synthesis (n=24), unlinked, D-alanine substituted (rxn10321_c)
   24 ATP + 24 D-Alanine + Isotetradecanoyllipoteichoic acid (n=24), linked, unsubstituted => 24 PPi + 24 AMP + 48 H+ + Isotetradecanoyllipoteichoic acid (n=24), linked, D-alanine substituted  (cytosol)
   Genes: 1623_._15_._peg_._1842

246. aminopeptidase (rxn12643_c), EC 3.4.13.18
   H2O + Ala-Leu => L-Alanine + L-Leucine  (cytosol)
   Genes: 1623_._15_._peg_._255 or 1623_._15_._peg_._1161

247. Secondary_alcohol:NAD+ oxidoreductase (rxn05872_c), EC 1.1.1.1
   NAD + Secondary alcohol <=> NADH + H+ + Ketone  (cytosol)
   Genes: 1623_._15_._peg_._1385 or 1623_._15_._peg_._1815 or 1623_._15_._peg_._1954

248. Protein biosynthesis (rxn13782_c)
   => Protein biosynthesis  (cytosol)
   Genes: (1623_._15_._peg_._1111 or 1623_._15_._peg_._36) and (1623_._15_._peg_._1466 or 1623_._15_._peg_._285) and (1623_._15_._peg_._97 or 1623_._15_._peg_._98) and 1623_._15_._peg_._1000 and 1623_._15_._peg_._1093 and 1623_._15_._peg_._1104 and 1623_._15_._peg_._1105 and 1623_._15_._peg_._1115 and 1623_._15_._peg_._1118 and 1623_._15_._peg_._1155 and 1623_._15_._peg_._1156 and 1623_._15_._peg_._1158 and 1623_._15_._peg_._1182 and 1623_._15_._peg_._1183 and 1623_._15_._peg_._1234 and 1623_._15_._peg_._1236 and 1623_._15_._peg_._1242 and 1623_._15_._peg_._130 and 1623_._15_._peg_._1311 and 1623_._15_._peg_._1353 and 1623_._15_._peg_._137 and 1623_._15_._peg_._138 and 1623_._15_._peg_._143 and 1623_._15_._peg_._1506 and 1623_._15_._peg_._1662 and 1623_._15_._peg_._1917 and 1623_._15_._peg_._2070 and 1623_._15_._peg_._2071 and 1623_._15_._peg_._2072 and 1623_._15_._peg_._2129 and 1623_._15_._peg_._23 and 1623_._15_._peg_._24 and 1623_._15_._peg_._330 and 1623_._15_._peg_._332 and 1623_._15_._peg_._333 and 1623_._15_._peg_._343 and 1623_._15_._peg_._509 and 1623_._15_._peg_._54 and 1623_._15_._peg_._544 and 1623_._15_._peg_._549 and 1623_._15_._peg_._62 and 1623_._15_._peg_._703 and 1623_._15_._peg_._73 and 1623_._15_._peg_._848 and 1623_._15_._peg_._849 and 1623_._15_._peg_._856 and 1623_._15_._peg_._857 and 1623_._15_._peg_._858 and 1623_._15_._peg_._859 and 1623_._15_._peg_._860 and 1623_._15_._peg_._861 and 1623_._15_._peg_._862 and 1623_._15_._peg_._863 and 1623_._15_._peg_._864 and 1623_._15_._peg_._865 and 1623_._15_._peg_._866 and 1623_._15_._peg_._867 and 1623_._15_._peg_._868 and 1623_._15_._peg_._869 and 1623_._15_._peg_._870 and 1623_._15_._peg_._871 and 1623_._15_._peg_._872 and 1623_._15_._peg_._873 and 1623_._15_._peg_._874 and 1623_._15_._peg_._875 and 1623_._15_._peg_._879 and 1623_._15_._peg_._880 and 1623_._15_._peg_._881 and 1623_._15_._peg_._883 and 1623_._15_._peg_._889 and 1623_._15_._peg_._890 and 1623_._15_._peg_._99 and 1623_._15_._peg_._993

249. isohexadecanoyl-Diacylglycerol kinase (rxn10258_c), EC 2.7.1.107
   ATP + 1,2-Diisohexadecanoyl-sn-glycerol <=> ADP + 1,2-diisohexadecanoyl-sn-glycerol 3-phosphate  (cytosol)
   Genes: 1623_._15_._peg_._134

250. isohexadecanoyl-phosphatidate cytidylyltransferase (rxn10225_c), EC 2.7.7.41
   CTP + 1,2-diisohexadecanoyl-sn-glycerol 3-phosphate <=> PPi + H+ + CDP-1,2-diisohexadecanoylglycerol  (cytosol)
   Genes: 1623_._15_._peg_._1190

251. isohexadecanoyl-CDPdiacylglycerol-serine O-phosphatidyltransferase (rxn10231_c), EC 2.7.8.8
   L-Serine + CDP-1,2-diisohexadecanoylglycerol => CMP + 2 H+ + Diisohexadecanoylphosphatidylserine  (cytosol)
   Genes: 1623_._15_._peg_._973

252. isohexadecanoyl-phosphatidylserine decarboxylase (rxn10237_c), EC 4.1.1.65
   2 H+ + Diisohexadecanoylphosphatidylserine <=> CO2 + Diisohexadecanoylphosphatidylethanolamine  (cytosol)
   Genes: 1623_._15_._peg_._972

253. Lysophospholipase L2 (2-acylglycerophosphoglycerol, n-C14:1) (rxn08847_c), EC 3.1.1.5
   H2O + 2-Acyl-sn-glycero-3-phosphoglycerol tetradec-7-enoyl => H+ + Glycerophosphoglycerol + tetradecenoate  (cytosol)
   Genes: 1623_._15_._peg_._893

254. palmitoyl-lipoteichoic acid synthesis (n=24), unlinked, D-alanine substituted (rxn10316_c)
   24 ATP + 24 D-Alanine + Palmitoyllipoteichoic acid (n=24), linked, unsubstituted => 24 PPi + 24 AMP + 48 H+ + Palmitoyllipoteichoic acid (n=24), linked, D-alanine substituted  (cytosol)
   Genes: 1623_._15_._peg_._1842

255. isohexadecanoyl-lipoteichoic acid synthesis (n=24), unlinked, D-alanine substituted (rxn10324_c)
   24 ATP + 24 D-Alanine + Isohexadecanoyllipoteichoic acid (n=24), linked, unsubstituted => 24 PPi + 24 AMP + 48 H+ + Isohexadecanoyllipoteichoic acid (n=24), linked, D-alanine substituted  (cytosol)
   Genes: 1623_._15_._peg_._1842

256. Maltodextrin glucosidase (dextrin) (rxn09989_c)
   5 H2O + Dextrin => 6 D-Glucose  (cytosol)
   Genes: 1623_._15_._peg_._1292

257. UDPglucosamine 4-epimerase (rxn02737_c), EC 5.1.3.16
   UDP-glucosamine <=> UDP-galactosamine  (cytosol)
   Genes: 1623_._15_._peg_._1760

258. 3-Phospho-D-glyceroyl phosphate phosphohydrolase (rxn01103_c), EC 3.6.1.7
   H2O + 1,3-Bisphospho-D-glycerate => Phosphate + H+ + 3-Phosphoglycerate  (cytosol)
   Genes: 1623_._15_._peg_._360 or 1623_._15_._peg_._684

259. Arbutin 6-phosphate glucohydrolase (rxn08025_c), EC 3.2.1.86
   H2O + Arbutin-6P <=> D-glucose-6-phosphate + Quinol  (cytosol)
   Genes: 1623_._15_._peg_._1471 or 1623_._15_._peg_._1472 or 1623_._15_._peg_._1473 or 1623_._15_._peg_._1474 or 1623_._15_._peg_._1591 or 1623_._15_._peg_._1598

260. 6-phospho-beta-glucosidase (rxn09992_c)
   H2O + Salicin-6P => D-glucose-6-phosphate + Saligenin  (cytosol)
   Genes: 1623_._15_._peg_._1471 or 1623_._15_._peg_._1472 or 1623_._15_._peg_._1473 or 1623_._15_._peg_._1474 or 1623_._15_._peg_._1591 or 1623_._15_._peg_._1598

261. 3-Oxooctodecanoyl-ACP:malonyl-[acyl-carrier-protein] C-acyltransferase (decarboxylating) (rxn05460_c), EC 2.3.1.0
   hexadecanoyl-acp + Malonyl-acyl-carrierprotein- => CO2 + ACP + 3-Oxooctodecanoyl-ACP  (cytosol)
   Genes: (1623_._15_._peg_._1142 or 1623_._15_._peg_._720) and 1623_._15_._peg_._716

262. rxn04132 (rxn04132_c)
   H2O + 5-Hydroxyisourate => CO2 + H+ + (R)-Allantoin  (cytosol)

263. ATP:viomycin O-phosphotransferase (rxn02576_c), EC 2.7.1.103
   ATP + Viomycin <=> ADP + H+ + O-Phosphoviomycin  (cytosol)
   Genes: 1623_._15_._peg_._134

264. anteisopentadecanoyl-Diacylglycerol kinase (rxn10257_c), EC 2.7.1.107
   ATP + 1,2-Dianteisopentadecanoyl-sn-glycerol <=> ADP + 1,2-dianteisopentadecanoyl-sn-glycerol 3-phosphate  (cytosol)
   Genes: 1623_._15_._peg_._134

265. anteisopentadecanoyl-phosphatidate cytidylyltransferase (rxn10224_c), EC 2.7.7.41
   CTP + 1,2-dianteisopentadecanoyl-sn-glycerol 3-phosphate <=> PPi + H+ + CDP-1,2-dianteisopentadecanoylglycerol  (cytosol)
   Genes: 1623_._15_._peg_._1190

266. anteisopentadecanoyl-CDPdiacylglycerol-serine O-phosphatidyltransferase (rxn10230_c), EC 2.7.8.8
   L-Serine + CDP-1,2-dianteisopentadecanoylglycerol => CMP + 2 H+ + Dianteisopentadecanoylphosphatidylserine  (cytosol)
   Genes: 1623_._15_._peg_._973

267. anteisopentadecanoyl-phosphatidylserine decarboxylase (rxn10236_c), EC 4.1.1.65
   2 H+ + Dianteisopentadecanoylphosphatidylserine <=> CO2 + Dianteisopentadecanoylphosphatidylethanolamine  (cytosol)
   Genes: 1623_._15_._peg_._972

268. anteisopentadecanoyl-lipoteichoic acid synthesis (n=24), unlinked, D-alanine substituted (rxn10323_c)
   24 ATP + 24 D-Alanine + Anteisopentadecanoyllipoteichoic acid (n=24), linked, unsubstituted => 24 PPi + 24 AMP + 47 H+ + Anteisopentadecanoyllipoteichoic acid (n=24), linked, D-alanine substituted  (cytosol)
   Genes: 1623_._15_._peg_._1842

269. Se-Adenosylselenohomocysteine hydrolase (rxn03378_c), EC 3.3.1.1
   H2O + Se-Adenosylselenohomocysteine <=> Adenosine + Selenohomocysteine  (cytosol)
   Genes: 1623_._15_._peg_._1873

270. Lysophospholipase L2 (2-acylglycerophosphoethanolamine, n-C14:1) (rxn08840_c), EC 3.1.1.5
   H2O + 2-Acyl-sn-glycero-3-phosphoethanolamine tetradec-7-enoyl => H+ + Glycerophosphoethanolamine + tetradecenoate  (cytosol)
   Genes: 1623_._15_._peg_._893

271. ATP:protein-L-histidine N(pi)-phosphotransferase (rxn06197_c), EC 2.7.13.1
   ATP + Protein histidine <=> ADP + H+ + Protein N-pros-phosphohistidine  (cytosol)
   Genes: 1623_._15_._peg_._1098 or 1623_._15_._peg_._752

272. rxn06750 (rxn06750_c), EC 2.4.99.8
   CMP-N-acetylneuraminate + GM2 <=> CMP + H+ + GD2  (cytosol)
   Genes: 1623_._15_._peg_._1168

273. 4-methyl-trans-pent-2-enoyl-ACP:NAD+ oxidoreductase (A-specific) (rxn05445_c), EC 1.3.1.0
   NADH + H+ + 4-methyl-trans-pent-2-enoyl-ACP => NAD + 4-methyl-pentanoyl-ACP  (cytosol)
   Genes: 1623_._15_._peg_._710

274. 4-methyl-pentanoyl-ACP:malonyl-[acyl-carrier-protein] C-acyltransferase (decarboxylating) (rxn05413_c), EC 2.3.1.0
   Malonyl-acyl-carrierprotein- + 4-methyl-pentanoyl-ACP => CO2 + ACP + 6-methyl-3-oxo-heptanoyl-ACP  (cytosol)
   Genes: (1623_._15_._peg_._1142 or 1623_._15_._peg_._720) and 1623_._15_._peg_._716

275. 12-methyl-trans-tridec-2-enoyl-ACP:NAD+ oxidoreductase (A-specific) (rxn05449_c), EC 1.3.1.0
   NADH + H+ + 12-methyl-trans-tridec-2-enoyl-ACP => NAD + 12-methyl-tridecanoyl-ACP  (cytosol)
   Genes: 1623_._15_._peg_._710

276. 12-methyl-tridecanoyl-ACP:malonyl-[acyl-carrier-protein] C-acyltransferase (decarboxylating) (rxn05429_c), EC 2.3.1.0
   Malonyl-acyl-carrierprotein- + 12-methyl-tridecanoyl-ACP => CO2 + ACP + 14-methyl-3-oxo-pentadecanoyl-ACP  (cytosol)
   Genes: (1623_._15_._peg_._1142 or 1623_._15_._peg_._720) and 1623_._15_._peg_._716

277. [Protein]-L-serine epimerase (rxn06870_c), EC 5.1.1.16
   Protein serine <=> [Protein]-D-serine  (cytosol)
   Genes: 1623_._15_._peg_._1074

278. ADP:D-ribose-5-phosphate adenylyltransferase (rxn00773_c), EC 2.7.7.35
   ADP + ribose-5-phosphate <=> Phosphate + ADPribose  (cytosol)
   Genes: 1623_._15_._peg_._468

279. CMP-N-acetylneuraminate:alpha-N-acetylneuraminyl-2,3-beta-D-galactoside alpha-2,8-N-acetylneuraminyltransferase (rxn06728_c), EC 2.4.99.8
   CMP-N-acetylneuraminate + alpha-N-Acetylneuraminyl-2,3-beta-D-galactosyl-R <=> CMP + H+ + alpha-N-Acetylneuraminyl-2,8-alpha-N-acetylneuraminyl-2,3-beta-D- galactosyl-R  (cytosol)
   Genes: 1623_._15_._peg_._1168

280. Lysophospholipase L1 (2-acylglycerophosphoethanolamine, n-C18:0) (periplasm) (rxn08808_c), EC 3.1.1.5
   H2O + H+ + L-2-Lysophosphatidylethanolamine => Glycerophosphoethanolamine + ocdca  (cytosol)
   Genes: 1623_._15_._peg_._893

281. S-Methyl-3-phospho-1-thio-D-glycerate phosphohydrolase (rxn03002_c), EC 3.1.3.14
   H2O + S-Methyl-3-phospho-1-thio-D-glycerate <=> Phosphate + H+ + S-Methyl-1-thio-D-glycerate  (cytosol)
   Genes: 1623_._15_._peg_._2063

282. Lysolecithin 2,3-acylmutase (rxn02391_c), EC 5.4.1.1
   3-Lysolecithin <=> 2-Lysolecithin  (cytosol)
   Genes: 1623_._15_._peg_._203 or 1623_._15_._peg_._487

283. Lysophospholipase L2 (2-acylglycerophosphotidate, n-C14:1) (rxn08819_c), EC 3.1.1.5
   H2O + 2-tetradec-7-enoyl-sn-glycerol 3-phosphate => 2 H+ + Glycerol-3-phosphate + tetradecenoate  (cytosol)
   Genes: 1623_._15_._peg_._893

284. diacylglycerol kinase (n-C12:0) (rxn08294_c), EC 2.7.1.107
   ATP + 1,2-Diacyl-sn-glycerol didodecanoyl <=> ADP + 1,2-didodecanoyl-sn-glycerol 3-phosphate  (cytosol)
   Genes: 1623_._15_._peg_._134

285. CDP-diacylglycerol synthetase (n-C12:0) (rxn08306_c), EC 2.7.7.41
   CTP + 1,2-didodecanoyl-sn-glycerol 3-phosphate <=> PPi + H+ + CDP-1,2-didodecanoylglycerol  (cytosol)
   Genes: 1623_._15_._peg_._1190

286. Phosphatidylserine syntase (n-C12:0) (rxn09205_c), EC 2.7.8.8
   L-Serine + CDP-1,2-didodecanoylglycerol => CMP + 2 H+ + phosphatidylserine didodecanoyl  (cytosol)
   Genes: 1623_._15_._peg_._973

287. Phosphatidylserine decarboxylase (n-C12:0) (rxn09197_c), EC 4.1.1.65
   2 H+ + phosphatidylserine didodecanoyl <=> CO2 + phosphatidylethanolamine didodecanoyl  (cytosol)
   Genes: 1623_._15_._peg_._972

288. glucosyltransferase III (LPS core synthesis) (rxn08620_c)
   UDP-glucose + glucosyl-galactosyl-glucosyl-inner core oligosaccharide lipid A <=> UDP + glucosyl-glucosyl-galactosyl-glucosyl-inner core oligosaccharide lipid A  (cytosol)
   Genes: 1623_._15_._peg_._1643

289. 6-phospho-beta-D-glucosyl-(1->4)-D-glucose 6-phosphoglucohydrolase (rxn00608_c), EC 3.2.1.86
   H2O + cellobiose 6-phoshate => D-Glucose + D-glucose-6-phosphate  (cytosol)
   Genes: (1623_._15_._peg_._1471 or 1623_._15_._peg_._1472 or 1623_._15_._peg_._1473 or 1623_._15_._peg_._1474 or 1623_._15_._peg_._1591 or 1623_._15_._peg_._1598) or (1623_._15_._peg_._1471 or 1623_._15_._peg_._1472 or 1623_._15_._peg_._1473 or 1623_._15_._peg_._1474 or 1623_._15_._peg_._1591 or 1623_._15_._peg_._1598)

290. 8-methyl-trans-non-2-enoyl-ACP:NAD+ oxidoreductase (A-specific) (rxn05447_c), EC 1.3.1.0
   NADH + H+ + 8-methyl-trans-non-2-enoyl-ACP => NAD + 8-methyl-nonanoyl-ACP  (cytosol)
   Genes: 1623_._15_._peg_._710

291. 8-methyl-nonanoyl-ACP:malonyl-[acyl-carrier-protein] C-acyltransferase (decarboxylating) (rxn05421_c), EC 2.3.1.0
   Malonyl-acyl-carrierprotein- + 8-methyl-nonanoyl-ACP => CO2 + ACP + 10-methyl-3-oxo-undecanoyl-ACP  (cytosol)
   Genes: (1623_._15_._peg_._1142 or 1623_._15_._peg_._720) and 1623_._15_._peg_._716

292. Undecaprenyl-diphospho-N-acetylmuramoyl-(N-acetylglucosamine)- (rxn03409_c), EC 6.3.1.2
   ATP + NH3 + Undecaprenyl-diphospho-N-acetylmuramoyl--N-acetylglucosamine-L-ala-D-glu-meso-2-6-diaminopimeloyl-D-ala-D-ala => ADP + Phosphate + H+ + Undecaprenyl-diphospho-N-acetylmuramoyl-(N-acetylglucosamine)-L-alanyl-D-glutaminyl-meso-2,6-diaminopimeloyl-D-alanyl-D-alanine  (cytosol)
   Genes: 1623_._15_._peg_._46

293. adenylate kinase (Inorganic triphosphate) (rxn10052_c)
   AMP + Triphosphate <=> ADP + PPi  (cytosol)
   Genes: 1623_._15_._peg_._877

294. rxn04133 (rxn04133_c)
   H2O + 5-Hydroxyisourate => CO2 + H+ + Allantoin  (cytosol)

295. Acetamide amidohydrolase (rxn00231_c), EC 3.5.1.4
   H2O + Acetamide => NH3 + Acetate  (cytosol)
   Genes: 1623_._15_._peg_._2081

296. hydrogen peroxide reductase (thioredoxin) (rxn09296_c), EC 1.11.1.-
   H2O2 + trdrd => 2 H2O + trdox  (cytosol)
   Genes: Thioredoxin or Thioredoxin or Thioredoxin

297. trans-Octodec-2-enoyl-ACP:NAD+ oxidoreductase (A-specific) (rxn05464_c), EC 1.3.1.0
   NADH + H+ + trans-Octodec-2-enoyl-ACP => NAD + Octodecanoyl-ACP  (cytosol)
   Genes: 1623_._15_._peg_._710

298. isotetradecanoyl-Diacylglycerol kinase (rxn10255_c), EC 2.7.1.107
   ATP + 1,2-Diisotetradecanoyl-sn-glycerol <=> ADP + 1,2-diisotetradecanoyl-sn-glycerol 3-phosphate  (cytosol)
   Genes: 1623_._15_._peg_._134

299. isotetradecanoyl-phosphatidate cytidylyltransferase (rxn10222_c), EC 2.7.7.41
   CTP + 1,2-diisotetradecanoyl-sn-glycerol 3-phosphate <=> PPi + H+ + CDP-1,2-diisotetradecanoylglycerol  (cytosol)
   Genes: 1623_._15_._peg_._1190

300. isotetradecanoyl-CDPdiacylglycerol-serine O-phosphatidyltransferase (rxn10228_c), EC 2.7.8.8
   L-Serine + CDP-1,2-diisotetradecanoylglycerol => CMP + 2 H+ + Diisotetradecanoylphosphatidylserine  (cytosol)
   Genes: 1623_._15_._peg_._973

301. isotetradecanoyl-phosphatidylserine decarboxylase (rxn10234_c), EC 4.1.1.65
   2 H+ + Diisotetradecanoylphosphatidylserine <=> CO2 + Diisotetradecanoylphosphatidylethanolamine  (cytosol)
   Genes: 1623_._15_._peg_._972

302. diacylglycerol kinase (n-C14:0) (rxn08295_c), EC 2.7.1.107
   ATP + 1,2-Diacyl-sn-glycerol ditetradecanoyl <=> ADP + 1,2-ditetradecanoyl-sn-glycerol 3-phosphate  (cytosol)
   Genes: 1623_._15_._peg_._134

303. CDP-diacylglycerol synthetase (n-C14:0) (rxn08307_c), EC 2.7.7.41
   CTP + 1,2-ditetradecanoyl-sn-glycerol 3-phosphate <=> PPi + H+ + CDP-1,2-ditetradecanoylglycerol  (cytosol)
   Genes: 1623_._15_._peg_._1190

304. Phosphatidylserine syntase (n-C14:0) (rxn09206_c), EC 2.7.8.8
   L-Serine + CDP-1,2-ditetradecanoylglycerol => CMP + 2 H+ + phosphatidylserine ditetradecanoyl  (cytosol)
   Genes: 1623_._15_._peg_._973

305. Phosphatidylserine decarboxylase (n-C14:0) (rxn09198_c), EC 4.1.1.65
   2 H+ + phosphatidylserine ditetradecanoyl <=> CO2 + phosphatidylethanolamine ditetradecanoyl  (cytosol)
   Genes: 1623_._15_._peg_._972

306. 2-dehydropantoate formaldehyde-lyase (3-methyl-2-oxobutanoate-forming) (rxn00905_c), EC 2.1.2.11, 4.1.2.12
   2-Dehydropantoate <=> Formaldehyde + 3-Methyl-2-oxobutanoate  (cytosol)
   Genes: 1623_._15_._peg_._1460

307. formaldehyde:NAD+ oxidoreductase (mycothiol-formylating) (rxn03618_c), EC 1.2.1.-, 1.2.1.66
   NAD + Formaldehyde + Mycothiol <=> NADH + H+ + S-Formylmycothiol  (cytosol)
   Genes: 1623_._15_._peg_._295

308. diacylglycerol kinase (n-C16:1) (rxn08298_c), EC 2.7.1.107
   ATP + 1,2-Diacyl-sn-glycerol dihexadec-9-enoyl <=> ADP + 1,2-dihexadec-9-enoyl-sn-glycerol 3-phosphate  (cytosol)
   Genes: 1623_._15_._peg_._134

309. CDP-diacylglycerol synthetase (n-C16:1) (rxn08310_c), EC 2.7.7.41
   CTP + 1,2-dihexadec-9-enoyl-sn-glycerol 3-phosphate <=> PPi + H+ + CDP-1,2-dihexadec-9-enoylglycerol  (cytosol)
   Genes: 1623_._15_._peg_._1190

310. Phosphatidylserine syntase (n-C16:1) (rxn09209_c), EC 2.7.8.8
   L-Serine + CDP-1,2-dihexadec-9-enoylglycerol => CMP + 2 H+ + phosphatidylserine dihexadec-9-enoyl  (cytosol)
   Genes: 1623_._15_._peg_._973

311. Phosphatidylserine decarboxylase (n-C16:1) (rxn09201_c), EC 4.1.1.65
   2 H+ + phosphatidylserine dihexadec-9-enoyl <=> CO2 + phosphatidylethanolamine dihexadec-9enoyl  (cytosol)
   Genes: 1623_._15_._peg_._972

312. TECA4S (rxn10197_c)
   H2O + 30 UDP-glucose + 30 UDP-N-acetyl-D-galactosamine => 30 UDP + 30 H+ + 30 UMP + tcam  (cytosol)

313. Adenosine 3',5'-bisphosphate 3'-phosphohydrolase (rxn00137_c), EC 3.1.3.7
   H2O + Adenosine 3-5-bisphosphate => Phosphate + AMP  (cytosol)

314. stearoyl-UDP-glucosyltransferase (monoglucosyl) (rxn10282_c)
   UDP-glucose + 1,2-Diacyl-sn-glycerol dioctadecanoyl => UDP + Monoglucosyl-1,2 distearoylglycerol  (cytosol)

315. stearoyl-UDP-glucosyltransferase (diglucosyl) (rxn10273_c)
   UDP-glucose + Monoglucosyl-1,2 distearoylglycerol => UDP + Diglucosyl-1,2 distearoylglycerol  (cytosol)

316. stearoyl-lipoteichoic acid synthesis (n=24), linked, unsubstituted (rxn10291_c), EC 2.7.8.12
   24 CDPglycerol + Diglucosyl-1,2 distearoylglycerol => 24 CMP + 24 H+ + Stearoyllipoteichoic acid (n=24), linked, unsubstituted  (cytosol)

317. stearoyl-lipoteichoic acid synthesis (n=24), unlinked, D-alanine substituted (rxn10318_c)
   24 ATP + 24 D-Alanine + Stearoyllipoteichoic acid (n=24), linked, unsubstituted => 24 PPi + 24 AMP + 48 H+ + Stearoyllipoteichoic acid (n=24), linked, D-alanine substituted  (cytosol)
   Genes: 1623_._15_._peg_._1842

318. stearoyl-lipoteichoic acid synthesis (n=24), linked, N-acetylglucosamine substituted (rxn10309_c), EC 2.7.8.-
   24 UDP-N-acetylglucosamine + Stearoyllipoteichoic acid (n=24), linked, unsubstituted => 24 UDP + Stearoyllipoteichoic acid (n=24), linked, N-acetyl-D-glucosamine  (cytosol)

319. stearoyl-lipoteichoic acid synthesis (n=24), linked, glucose substituted (rxn10300_c), EC 2.4.1.52
   24 UDP-glucose + Stearoyllipoteichoic acid (n=24), linked, unsubstituted => 24 UDP + Stearoyllipoteichoic acid (n=24), linked, glucose substituted  (cytosol)

320. 2-octaprenylphenol hydroxylase (rxn12225_c)
   O2 + 2 2-Octaprenylphenol => 2 2-Octaprenyl-6-hydroxyphenol  (cytosol)

321. 2-octaprenyl-6-methoxyphenol hydroxylase (rxn12224_c)
   O2 + 2-Octaprenyl-6-methoxyphenol => H2O + 2-Octaprenyl-6-methoxy-1,4-benzoquinone  (cytosol)

322. Squalene epoxidase, endoplasmic reticular (NAD) (rxn13399_c)
   H2O + NAD + Squalene 2,3-oxide => NADH + O2 + H+ + Supraene  (cytosol)

323. CDP-glycerol:poly(glycerophosphate) glycerophosphotransferase (rxn10192_c), EC 2.7.8.12
   45 CDPglycerol + N-Acetyl-beta-D-mannosaminyl-1,4-N-acetyl-D- glucosaminyldiphosphoundecaprenol => 45 CMP + 45 H+ + Prenol-45n teichoic acid  (cytosol)

324. D-alanine-poly(phosphoribitol) ligase (rxn10191_c), EC 6.1.1.13
   45 ATP + 45 D-Alanine + Prenol-45n teichoic acid => 45 PPi + 45 AMP + 90 H+ + Prenol-45n teichoic acid-alanine substituted  (cytosol)
   Genes: 1623_._15_._peg_._1839 and 1623_._15_._peg_._1840 and 1623_._15_._peg_._1842

325. Poly(glycerol-phosphate) alpha-glucosyltransferase (rxn10193_c), EC 2.4.1.52
   45 UDP-glucose + Prenol-45n teichoic acid => 45 UDP + Prenol-45n teichoic acid-glucose substituted  (cytosol)

326. trans-hexaprenyltranstransferase (rxn03891_c), EC 2.5.1.-, 2.5.1.30
   Isopentenyldiphosphate + all-trans-Hexaprenyl diphosphate => PPi + H+ + all-trans-Heptaprenyl diphosphate  (cytosol)

327. rxn12008 (rxn12008_c), EC 2.5.1.-
   Isopentenyldiphosphate + all-trans-Heptaprenyl diphosphate => PPi + H+ + Farnesylfarnesylgeraniol  (cytosol)

328. isoheptadecanoyl-UDP-glucosyltransferase (monoglucosyl) (rxn10283_c)
   UDP-glucose + 1,2-Diisoheptadecanoyl-sn-glycerol => UDP + Monoglucosyl-1,2 diisoheptadecanoylglycerol  (cytosol)

329. isoheptadecanoyl-UDP-glucosyltransferase (diglucosyl) (rxn10274_c)
   UDP-glucose + Monoglucosyl-1,2 diisoheptadecanoylglycerol => UDP + Diglucosyl-1,2 diisoheptadecanoylglycerol  (cytosol)

330. isoheptadecanoyl-lipoteichoic acid synthesis (n=24), linked, unsubstituted (rxn10292_c), EC 2.7.8.12
   24 CDPglycerol + Diglucosyl-1,2 diisoheptadecanoylglycerol => 24 CMP + 24 H+ + Isoheptadecanoyllipoteichoic acid (n=24), linked, unsubstituted  (cytosol)

331. isoheptadecanoyl-lipoteichoic acid synthesis (n=24), unlinked, D-alanine substituted (rxn10319_c)
   24 ATP + 24 D-Alanine + Isoheptadecanoyllipoteichoic acid (n=24), linked, unsubstituted => 24 PPi + 24 AMP + 48 H+ + Isoheptadecanoyllipoteichoic acid (n=24), linked, D-alanine substituted  (cytosol)
   Genes: 1623_._15_._peg_._1842

332. isoheptadecanoyl-lipoteichoic acid synthesis (n=24), linked, glucose substituted (rxn10301_c), EC 2.4.1.52
   24 UDP-glucose + Isoheptadecanoyllipoteichoic acid (n=24), linked, unsubstituted => 24 UDP + Isoheptadecanoyllipoteichoic acid (n=24), linked, glucose substituted  (cytosol)

333. isoheptadecanoyl-lipoteichoic acid synthesis (n=24), linked, N-acetylglucosamine substituted (rxn10310_c), EC 2.7.8.-
   24 UDP-N-acetylglucosamine + Isoheptadecanoyllipoteichoic acid (n=24), linked, unsubstituted => 24 UDP + Isoheptadecanoyllipoteichoic acid (n=24), linked, N-acetyl-D-glucosamine  (cytosol)

334. anteisoheptadecanoyl-UDP-glucosyltransferase (monoglucosyl) (rxn10284_c)
   UDP-glucose + 1,2-Dianteisoheptadecanoyl-sn-glycerol => UDP + Monoglucosyl-1,2 dianteisoheptadecanoylglycerol  (cytosol)

335. anteisoheptadecanoyl-UDP-glucosyltransferase (diglucosyl) (rxn10275_c)
   UDP-glucose + Monoglucosyl-1,2 dianteisoheptadecanoylglycerol => UDP + Diglucosyl-1,2 dianteisoheptadecanoylglycerol  (cytosol)

336. anteisoheptadecanoyl-lipoteichoic acid synthesis (n=24), linked, unsubstituted (rxn10293_c), EC 2.7.8.12
   24 CDPglycerol + Diglucosyl-1,2 dianteisoheptadecanoylglycerol => 24 CMP + 24 H+ + Anteisoheptadecanoyllipoteichoic acid (n=24), linked, unsubstituted  (cytosol)

337. anteisoheptadecanoyl-lipoteichoic acid synthesis (n=24), unlinked, D-alanine substituted (rxn10320_c)
   24 ATP + 24 D-Alanine + Anteisoheptadecanoyllipoteichoic acid (n=24), linked, unsubstituted => 24 PPi + 24 AMP + 48 H+ + Anteisoheptadecanoyllipoteichoic acid (n=24), linked, D-alanine substituted  (cytosol)
   Genes: 1623_._15_._peg_._1842

338. anteisoheptadecanoyl-lipoteichoic acid synthesis (n=24), linked, N-acetylglucosamine substituted (rxn10311_c), EC 2.7.8.-
   24 UDP-N-acetylglucosamine + Anteisoheptadecanoyllipoteichoic acid (n=24), linked, unsubstituted => 24 UDP + Anteisoheptadecanoyllipoteichoic acid (n=24), linked, N-acetyl-D-glucosamine  (cytosol)

339. anteisoheptadecanoyl-lipoteichoic acid synthesis (n=24), linked, glucose substituted (rxn10302_c), EC 2.4.1.52
   24 UDP-glucose + Anteisoheptadecanoyllipoteichoic acid (n=24), linked, unsubstituted => 24 UDP + Anteisoheptadecanoyllipoteichoic acid (n=24), linked, glucose substituted  (cytosol)

340. Methyltransferase (rxn11944_c), EC 2.1.1.-
   S-Adenosyl-L-methionine + Tetrahydropteroyltri-L-glutamate => S-Adenosyl-homocysteine + H+ + 5-Methyltetrahydropteroyltri-L-glutamate  (cytosol)
   Genes: 1623_._15_._peg_._1395

341. S-adenosylmethione:2-demthylmenaquinone methyltransferase (menaquinone 7) (rxn13661_c)
   S-Adenosyl-homocysteine + H+ + Menaquinone 7 => S-Adenosyl-L-methionine + 2dmmq7  (cytosol)

342. S-adenosylmethione:2-demethylmenaquinone methyltransferase (rxn10094_c)
   S-Adenosyl-L-methionine + 2-Demethylmenaquinone 8 => S-Adenosyl-homocysteine + H+ + Menaquinone 8  (cytosol)

343. L-Lactate dehydrogenase (menaquinone) (rxn08793_c), EC 1.1.2.3
   L-Lactate + Menaquinone 8 => Pyruvate + Menaquinol 8  (cytosol)
   Genes: 1623_._15_._peg_._1008 or 1623_._15_._peg_._659 or 1623_._15_._peg_._912

344. 1,4-dihydroxy-2-naphthoate octaprenyltransferase (rxn05267_c)
   NADH + CO2 + PPi + H+ + 2dmmq7 => NAD + 1-4-Dihydroxy-2-naphthoate + all-trans-Heptaprenyl diphosphate  (cytosol)

345. biotin-carboxyl-carrier-protein:carbon-dioxide ligase (ADP-forming) (rxn06672_c), EC 6.3.4.14
   ATP + H2CO3 + Holo-[carboxylase] <=> ADP + Phosphate + H+ + Carboxybiotin-carboxyl-carrier protein  (cytosol)
   Genes: (1623_._15_._peg_._1336 or 1623_._15_._peg_._1339) and 1623_._15_._peg_._713 and 1623_._15_._peg_._715

346. Acetyl-CoA:carbon-dioxide ligase (ADP-forming) (rxn06673_c), EC 6.4.1.2
   Acetyl-CoA + Carboxybiotin-carboxyl-carrier protein => Malonyl-CoA + Holo-[carboxylase]  (cytosol)
   Genes: 1623_._15_._peg_._711 and 1623_._15_._peg_._712

347. glycogen synthase (ADPGlc) (rxn08615_c), EC 2.4.1.21
   ADPglucose + glycogen(n-1) <=> ADP + Glycogen  (cytosol)
   Genes: 1623_._15_._peg_._495

348. 1,4-alpha-glucan-branching enzyme (rxn05740_c)
   Phosphate + Glycogen <=> Glucose-1-phosphate + glycogen(n-1)  (cytosol)
   Genes: 1623_._15_._peg_._496